TETRAHYDROBIOPTERIN METABOLISM in an organism or community that the file does not name
Subsystem of reduced_model_S33 (LewisLabUCSD/iCHO3K), a genome-scale metabolic model of an organism or community that the file does not name. It holds 14 reactions and 6 genes.

reaction | equation | compartment | EC | gene rule | PMID
6,7-dihydropteridine reductase | H+ + NADH + 6,7-dihydrobiopterin -> NAD+ + tetrahydrobiopterin | cytosol | 1.5.1.34 | Qdpr | -
NADPH:6,7-dihydropteridine oxidoreductase Folate biosynthesis EC:1.5.1.34 | H+ + NADPH + 6,7-dihydrobiopterin <-> NADP+ + tetrahydrobiopterin | cytosol | - | Qdpr | -
GTP cyclohydrolase I | h2o + gtp c10h12n5o14p3 -> H+ + formate + 2-amino-4-hydroxy-6-(erythro-1,2,3-trihydroxypropyl)dihydropteridine triphosphate | cytosol | 3.5.4.16 | Gch1 | -
6-pyruvoyltetrahydropterin synthase | 2-amino-4-hydroxy-6-(erythro-1,2,3-trihydroxypropyl)dihydropteridine triphosphate -> inorganic triphosphate + 6-pyruvoyl-5,6,7,8-tetrahydropterin | cytosol | 4.2.3.12 | Pts | -
sepiapterin reductase | 2 H+ + 2 NADPH + 6-pyruvoyl-5,6,7,8-tetrahydropterin -> 2 NADP+ + tetrahydrobiopterin | cytosol | 1.1.1.153 | Spr | -
6-Lactoyl-5,6,7,8-tetrahydropterin:NADP+ 2-oxidoreductase | H+ + NADPH + 6-pyruvoyl-5,6,7,8-tetrahydropterin -> NADP+ + 6-lactoyl-5,6,7,8-tetrahydropterin | cytosol | 1.1.1.153, 1.1.1.220 | Spr | -
L-Tryptophan,tetrahydrobiopterin:oxygen oxidoreductase (5-hydroxylating) Tryptophan metabolism EC:1.14.16.4 | H+ + NADPH + 6-lactoyl-5,6,7,8-tetrahydropterin -> NADP+ + tetrahydrobiopterin | cytosol | 1.1.1.153 | Spr | -
2-Amino-4-hydroxy-6-(erythro-1,2,3-trihydroxypropyl) dihydropteridine triphosphate 7,8-8,9-dihydrolase Folate biosynthesis EC:3.5.4.16 | 4 H+ + h2o + 2-amino-4-hydroxy-6-(erythro-1,2,3-trihydroxypropyl)dihydropteridine triphosphate <-> 2,5-diamino-6-(5-triphosphoryl-3,4-trihydroxy-2-oxopentyl)- amino-4-oxopyrimidine | cytosol | 3.5.4.16 | Gch1 | -
2,5-diaminopyrimidine nucleoside triphosphate mutase EC:3.5.4.16 | 2,5-diaminopyrimidine nucleoside triphosphate <-> 2,5-diamino-6-(5-triphosphoryl-3,4-trihydroxy-2-oxopentyl)- amino-4-oxopyrimidine | cytosol | 3.5.4.16 | Gch1 | -
GTP cyclohydrolase I, nuclear | h2o + gtp c10h12n5o14p3 -> H+ + formate + 7,8-dihydroneopterin 3'-triphosphate(4-) | nucleus | 3.5.4.16 | Gch1 | -
6-pyruvoyltetrahydropterin synthase, nuclear | 7,8-dihydroneopterin 3'-triphosphate(4-) -> triphosphate(4-) + 6-pyruvoyl-5,6,7,8-tetrahydropterin | nucleus | 4.2.3.12 | Pts | -
sepiapterin reductase, nuclear | 2 H+ + 2 nadph(-4) + 6-pyruvoyl-5,6,7,8-tetrahydropterin -> 2 nadp(-3) + tetrahydrobiopterin | nucleus | 1.1.1.153 | Spr | -
RE0830 | tetrahydrobiopterin-4a-carbinolamine <-> h2o + 7,8-dihydrobiopterin | cytosol | - | Pcbd1 or Pcbd2 | -
GTP 7,8-8,9-dihydrolase | 4 H+ + h2o + gtp c10h12n5o14p3 -> formamidopyrimidine nucleoside triphosphate | cytosol | 3.5.4.16 | Gch1 | -